Biosynthesis of various plant secondary metabolites - Lacticaseibacillus paracasei LC2W
KEGG pathway lce00999
Organism: Lacticaseibacillus paracasei LC2W (Prokaryotes > Bacteria > Bacilli > Lacticaseibacillus)
Genes are placed on KEGG's reference pathway by orthology. The organism may not use every step.
Class: Metabolism > Biosynthesis of other secondary metabolites

Reactions:
  L-Methionine => S-Adenosyl-L-methionine. Orthophosphate + Diphosphate + S-Adenosyl-L-methionine <=> ATP + L-Methionine + H2O (R00177, EC 2.5.1.6). Catalysed by S-adenosylmethionine synthetase: metK (LC2W_0929).
  cis-beta-D-Glucosyl-2-hydroxycinnamate => cis-2-Hydroxycinnamate. cis-beta-D-Glucosyl-2-hydroxycinnamate + H2O <=> cis-2-Hydroxycinnamate + D-Glucose (R04998, EC 3.2.1.21). Catalysed by beta-glucosidase: LC2W_0772.
